Toluene degradation - Methylobacterium sp. NI91
KEGG pathway meni00623
Organism: Methylobacterium sp. NI91 (Prokaryotes > Bacteria > Alphaproteobacteria > Methylobacterium)
Derived from the reference map by orthology, which does not show that the pathway is active here.
Class: Metabolism > Xenobiotics biodegradation and metabolism

Reactions
* 3-Chloro-2-methyldienelactone => 3-Chloro-2-methylmaleylacetate. 3-Chloro-2-methyldienelactone + H2O <=> 3-Chloro-2-methylmaleylacetate (R09220, EC 3.1.1.45). Catalysed by carboxymethylenebutenolidase: GU700_08155.
* 2-Chloro-5-methyl-cis-dienelactone => 2-Chloro-5-methylmaleylacetate. 2-Chloro-5-methyl-cis-dienelactone + H2O <=> 2-Chloro-5-methylmaleylacetate (R09222, EC 3.1.1.45). Catalysed by carboxymethylenebutenolidase: GU700_08155.
